AGORA2 Proteus mirabilis HI4320: Biotin metabolism
Organism: Proteus mirabilis HI4320
17 reactions and 10 genes.
Reactions are grouped by the subsystem they have in other AGORA2 strains.

1. 8-amino-7-oxononanoate synthase, EC 2.3.1.47
   L-alanine + H+ + Pimeloyl-CoA ⇌ 8-Amino-7-oxononanoate + CO2 + CoA  (cytoplasm)

2. adenosylmethionine-8-amino-7-oxononanoate transaminase, EC 2.6.1.62
   8-Amino-7-oxononanoate + S-Adenosyl-L-methionine ⇌ S-Adenosyl-4-methylthio-2-oxobutanoate + 7,8-Diaminononanoate  (cytoplasm)
   Genes: 529507.6.586.peg

3. dethiobiotin synthase, EC 6.3.3.3
   ATP + CO2 + 7,8-Diaminononanoate → ADP + Dethiobiotin + 3 H+ + phosphate  (cytoplasm)
   Genes: 529507.6.1241.peg or 529507.6.590.peg

4. Biotin synthase, EC 2.8.1.6
   S-Adenosyl-L-methionine + Dethiobiotin + Sulfur → Biotin + 5-Deoxyadenosine + H+ + L-methionine  (cytoplasm)
   Genes: 529507.6.587.peg

5. Biotin-amide amidohydrolase
   Biotin amide + H2O ⇌ Biotin + Ammonium  (cytoplasm)
   Genes: argE or argE

6. biotin-carboxyl-carrier-protein:carbon-dioxide ligase (ADP-forming)
   Holocarboxylase (biotin covalent bound to Lys residue of apoC) + ATP + Bicarbonate → ADP + Carboxybiotin-carboxyl-carrier protein + H+ + phosphate  (cytoplasm)
   Genes: (accC and unknown gene and birA and accB) or purK

7. Biotinidase (Biotin), EC 3.5.1.12
   Biocytin + H2O → Biotin + L-lysine  (cytoplasm)
   Genes: argE or argE

8. Malonyl-CoA methyltransferase BioC, EC 2.1.1.197
   S-Adenosyl-L-methionine + Malonyl-CoA → S-Adenosyl-L-homocysteine + Malonyl-CoA methyl ester  (cytoplasm)

9. Malonyl-CoA condensation catalyzed by FabH
   H+ + Malonyl-[acyl-carrier protein] + Malonyl-CoA methyl ester → 3-ketoglutaryl-ACP methyl ester + CO2 + CoA  (cytoplasm)

10. 3-ketoacyl-ACP-reductase (FabG)
   3-ketoglutaryl-ACP methyl ester + H+ + NADPH → 3-hydroxyglutaryl-ACP methyl ester + NADP+  (cytoplasm)

11. 3-hydroxyacyl-ACP-dehydratase (FabZ)
   3-hydroxyglutaryl-ACP methyl ester → Enoylglutaryl-ACP methyl ester + H2O  (cytoplasm)

12. Enoyl-ACP-reductase (FabI)
   Enoylglutaryl-ACP methyl ester + H+ + NADPH → Glutaryl-ACP methyl ester + NADP+  (cytoplasm)

13. Glutaryl-ACP condensation catalyzed by FabB or FabF
   Glutaryl-ACP methyl ester + H+ + Malonyl-[acyl-carrier protein] → 3-ketopimeloyl-ACP methyl ester + acyl carrier protein + CO2  (cytoplasm)

14. 3-ketoacyl-ACP-reductase (FabG)
   3-ketopimeloyl-ACP methyl ester + H+ + NADPH → 3-hydroxypimeloyl-ACP methyl ester + NADP+  (cytoplasm)

15. 3-hydroxyacyl-ACP-dehydratase (FabZ)
   3-hydroxypimeloyl-ACP methyl ester → Enoylpimeloyl-ACP methyl ester + H2O  (cytoplasm)

16. Enoyl-ACP-reductase (FabI)
   Enoylpimeloyl-ACP methyl ester + H+ + NADPH → NADP+ + Pimeloyl-ACP methyl ester  (cytoplasm)

17. Cleavage of ester from pimeloyl-ACP methyl ester (BioH), EC 3.1.1.85
   H2O + Pimeloyl-ACP methyl ester → H+ + methanol + Pimeloyl-ACP  (cytoplasm)
   Genes: 529507.6.2855_4.peg

Genes: 529507.6.586.peg, argE, accC, birA, accB, purK, 529507.6.587.peg, 529507.6.1241.peg, 529507.6.590.peg, 529507.6.2855_4.peg